Methylglyoxal Metabolism in an organism or community that the file does not name
Subsystem of SRR9206185.asm1 (Gibbons-Lab/2021_microbiome_course_data), a genome-scale metabolic model of an organism or community that the file does not name. It holds 6 reactions and 8 genes.
The model file names no subsystems; reactions are grouped by the subsystem or pathway that their identifiers have in BiGG, VMH, KEGG or MetaCyc, so a group may be only a fragment of its pathway.

1. Methylglyoxal synthase (MGSA), EC 4.2.3.3
   Dihydroxyacetone phosphate → Methylglyoxal + Phosphate  (cytosol)
   Genes: k141_117_207 (can also be spontaneous)

2. Aldose reductase (methylglyoxal) (ALR2), EC 1.1.1.-
   H+ + Methylglyoxal + NADPH → Acetol cytosol + NADP+  (cytosol)
   Genes: k141_119_16 or k141_48_128 or k141_48_77 or k141_54_280

3. D-Lactaldehyde:NAD+ 1-oxidoreductase (LALDO2x), EC 1.1.1.78, 1.1.1.79
   H+ + Methylglyoxal + NADH → D-Lactaldehyde + NAD+  (cytosol)
   Genes: k141_48_128

4. Lacaldehyde reductase (R-propane-1,2-diol forming) (LCARR), EC 1.1.1.77
   H+ + D-Lactaldehyde + NADH ⇌ (R)-Propane-1,2-diol + NAD+  (cytosol)
   Genes: k141_128_273 or k141_48_128

5. Lactoylglutathione lyase (LGTHL), EC 4.4.1.5
   Reduced glutathione + Methylglyoxal → (R)-S-Lactoylglutathione  (cytosol)
   Genes: k141_140_69

6. Hydroxyacylglutathione hydrolase (GLYOX), EC 3.1.2.6
   H2O + (R)-S-Lactoylglutathione → Reduced glutathione + H+ + D-Lactate  (cytosol)
   Genes: k141_2_130

Genes: k141_119_16, k141_48_128, k141_48_77, k141_54_280, k141_2_130, k141_128_273, k141_140_69, k141_117_207